LR_RA (itsamit/BovineGut): Fatty acid elongation
Organism: an organism or community that the file does not name
12 reactions and 2 genes.
The model file names no subsystems; reactions are grouped by the subsystem or pathway that their identifiers have in BiGG, VMH, KEGG or MetaCyc, so a group may be only a fragment of its pathway.

- NAD + (S)-3-Hydroxyhexadecanoyl-CoA <-> NADH + 3-Oxopalmitoyl-CoA + H+ in the c0ra. (S)-3-Hydroxyhexadecanoyl-CoA:NAD+ oxidoreductase (EC 1.1.1.211, 1.1.1.35), encoded by ((fig|6666666.1104744.peg.2092) and unknown gene) or fig|6666666.1104744.peg.2092.
- (S)-Hydroxydecanoyl-CoA <-> (2E)-Decenoyl-CoA + H2O in the c0ra. (S)-Hydroxydecanoyl-CoA hydro-lyase (EC 4.2.1.17, 4.2.1.74), encoded by fig|6666666.1104744.peg.2088.
- (S)-3-Hydroxydodecanoyl-CoA <-> (2E)-Dodecenoyl-CoA + H2O in the c0ra. (S)-3-Hydroxydodecanoyl-CoA hydro-lyase (EC 4.2.1.17, 4.2.1.74), encoded by fig|6666666.1104744.peg.2088.
- (S)-3-Hydroxytetradecanoyl-CoA + NAD <-> 3-Oxotetradecanoyl-CoA + NADH + H+ in the c0ra. (S)-3-Hydroxytetradecanoyl-CoA:NAD+ oxidoreductase (EC 1.1.1.211, 1.1.1.35), encoded by ((fig|6666666.1104744.peg.2092) and unknown gene) or fig|6666666.1104744.peg.2092.
- (S)-3-Hydroxyhexadecanoyl-CoA <-> (2E)-Hexadecenoyl-CoA + H2O in the c0ra. (S)-3-Hydroxyhexadecanoyl-CoA hydro-lyase (EC 4.2.1.17, 4.2.1.74), encoded by fig|6666666.1104744.peg.2088.
- NAD + (S)-Hydroxydecanoyl-CoA <-> 3-Oxodecanoyl-CoA + NADH + H+ in the c0ra. (S)-Hydroxydecanoyl-CoA:NAD+ oxidoreductase (EC 1.1.1.211, 1.1.1.35), encoded by ((fig|6666666.1104744.peg.2092) and unknown gene) or fig|6666666.1104744.peg.2092.
- (S)-Hydroxyoctanoyl-CoA <-> (2E)-Octenoyl-CoA + H2O in the c0ra. (S)-Hydroxyoctanoyl-CoA hydro-lyase (EC 4.2.1.17, 4.2.1.74), encoded by fig|6666666.1104744.peg.2088.
- (S)-3-Hydroxyacyl-CoA + NAD <-> 3-Oxoacyl-CoA + NADH + H+ in the c0ra. (3S)-3-Hydroxyacyl-CoA:NAD+ oxidoreductase (EC 1.1.1.-, 1.1.1.211, 1.1.1.35), encoded by fig|6666666.1104744.peg.2092.
- (S)-Hydroxyhexanoyl-CoA + NAD <-> 3-Oxohexanoyl-CoA + NADH + H+ in the c0ra. (S)-Hydroxyhexanoyl-CoA:NAD+ oxidoreductase (EC 1.1.1.211, 1.1.1.35), encoded by ((fig|6666666.1104744.peg.2092) and unknown gene) or fig|6666666.1104744.peg.2092.
- NAD + (S)-3-Hydroxydodecanoyl-CoA <-> 3-Oxododecanoyl-CoA + NADH + H+ in the c0ra. (S)-3-Hydroxydodecanoyl-CoA:NAD+ oxidoreductase (EC 1.1.1.211, 1.1.1.35), encoded by ((fig|6666666.1104744.peg.2092) and unknown gene) or fig|6666666.1104744.peg.2092.
- (S)-3-Hydroxytetradecanoyl-CoA <-> (2E)-Tetradecenoyl-CoA + H2O in the c0ra. (S)-3-Hydroxytetradecanoyl-CoA hydro-lyase (EC 4.2.1.17, 4.2.1.74), encoded by fig|6666666.1104744.peg.2088.
- NAD + (S)-Hydroxyoctanoyl-CoA <-> 3-Oxooctanoyl-CoA + NADH + H+ in the c0ra. (S)-Hydroxyoctanoyl-CoA:NAD+ oxidoreductase (EC 1.1.1.211, 1.1.1.35), encoded by (unknown gene and (fig|6666666.1104744.peg.2092)) or fig|6666666.1104744.peg.2092.